AGORA2 Streptococcus agalactiae str Gottschalk 992B: Tryptophan metabolism
Organism: Streptococcus agalactiae str Gottschalk 992B
6 reactions and 6 genes.

1. 5-Hydroxy-L-Tryptophan Decarboxy-Lyase, EC 4.1.1.28
   5-hydroxy-L-tryptophan + H+ → CO2 + Serotonin  (cytosol)
   Genes: WP_000019267.1 or SAG0214_RS112645

2. 5-Hydroxykynurenamine Decarboxy-Lyase, EC 4.1.1.28
   5-hydroxykynurenine + H+ → 5-Hydroxykynurenamine + CO2  (cytosol)
   Genes: WP_000019267.1 or SAG0214_RS112645

3. Acetyl Coenzyme A C-Acetyltransferase, EC 2.3.1.9
   2 Acetyl-CoA ⇌ Acetoacetyl-CoA + CoA  (cytosol)
   Genes: SAG0214_RS116595 or (SAG0214_RS116595 or WP_000796105.1)

4. 5-(2-Formylethyl)-4,6-dihydroxypicolinate: NADP+ Oxidoreductase
   5-(beta-Formylethyl)-4,6-dihydroxypicolinate + H2O + NADP+ ⇌ 5-(beta-Carboxyethyl)-4,6-dihydroxypicolinate + 2 H+ + NADPH  (cytosol)
   Genes: WP_000542448.1 or SAG0214_RS111370

5. 5-(2-Formylethyl)-4,6-dihydroxypicolinate: NAD+ Oxidoreductase
   5-(beta-Formylethyl)-4,6-dihydroxypicolinate + H2O + NAD+ ⇌ 5-(beta-Carboxyethyl)-4,6-dihydroxypicolinate + 2 H+ + NADH  (cytosol)
   Genes: WP_000542448.1 or SAG0214_RS111370

6. L-Tryptophan Decarboxy-Lyase, EC 4.1.1.28
   H+ + L-tryptophan → CO2 + Tryptamine  (cytosol)
   Genes: WP_000019267.1 or SAG0214_RS112645